One subsystem of Luo2022 - iLJ1162-genome-scale metabolic network Shewanella oneidensis MR-1 (matthew169169/aivc), a genome-scale metabolic model of Shewanella oneidensis MR-1: 11 reactions and 9 genes.
The model file names no subsystems; reactions are grouped by the subsystem or pathway that their identifiers have in BiGG, VMH, KEGG or MetaCyc, so a group may be only a fragment of its pathway.

1. rxn03012, EC 3.5.99.-
   L-2-Amino-6-oxopimelate → H2O + H+ + tetrahydrodipicolinate  (cytosol)
   Genes: unknown gene

2. Succinyl CoA 2 3 4 5 tetrahydropyridine 2 6 dicarboxylate N succinyltransferase, EC 2.3.1.117
   H2O + Succinyl-CoA + tetrahydrodipicolinate → CoA + N-Succinyl-L-2-amino-6-oxopimelate  (cytosol)
   Genes: SO_1625

3. N Succinyl L 2 6 diaminoheptanedioate 2 oxoglutarate amino transferase, EC 2.6.1.17
   2-Oxoglutarate + N-Succinyl-L-2,6-diaminopimelate ⇌ L-Glutamate + N-Succinyl-L-2-amino-6-oxopimelate  (cytosol)
   Genes: SO_0617

4. 2,3,4,5-Tetrahydrodipicolinate:NAD+ oxidoreductase, EC 1.3.1.26
   NAD + tetrahydrodipicolinate ⇌ NADH + H+ + Dihydrodipicolinate  (cytosol)
   Genes: SO_1140

5. N-Succinyl-LL-2,6-diaminoheptanedioate amidohydrolase, EC 3.5.1.18
   H2O + N-Succinyl-L-2,6-diaminopimelate → Succinate + LL-2,6-Diaminopimelate  (cytosol)
   Genes: SO_2471

6. LL-2,6-Diaminoheptanedioate 2-epimerase, EC 5.1.1.7
   LL-2,6-Diaminopimelate ⇌ meso-2,6-Diaminopimelate  (cytosol)
   Genes: SO_4308

7. UDP N acetylmuramoyl L alanyl D glutamate L meso 2 6 diaminoheptanedioate gamma ligase ADP forming, EC 6.3.2.13
   ATP + meso-2,6-Diaminopimelate + UDP-N-acetylmuramoyl-L-alanyl-D-glutamate → ADP + Phosphate + H+ + UDP-N-acetylmuramoyl-L-alanyl-D-gamma-glutamyl-meso-2-6-diaminopimelate  (cytosol)
   Genes: SO_4224

8. UDP N acetylmuramoyl L alanyl D glutamyl meso 2 6 diaminoheptanedioate D alanyl D alanine ligaseADP forming, EC 6.3.2.10
   ATP + Ala-Ala + UDP-N-acetylmuramoyl-L-alanyl-D-gamma-glutamyl-meso-2-6-diaminopimelate → ADP + Phosphate + H+ + UDP-N-acetylmuramoyl-L-alanyl-D-glutamyl-6-carboxy-L-lysyl-D-alanyl- D-alanine  (cytosol)
   Genes: SO_4223

9. meso 2 6 diaminoheptanedioate carboxy lyase L lysine forming, EC 4.1.1.20
   H+ + meso-2,6-Diaminopimelate → CO2 + L-Lysine  (cytosol)
   Genes: SO_4309

10. 2,3,4,5-Tetrahydrodipicolinate:NADP+ oxidoreductase, EC 1.3.1.26
   NADPH + H+ + (2S,4S)-4-Hydroxy-2,3,4,5-tetrahydrodipicolinate → H2O + NADP + tetrahydrodipicolinate  (cytosol)
   Genes: SO_1140

11. L-2-Aminoadipate-6-semialdehyde:NAD(P)+ 6-oxidoreductase, EC 1.2.1.31
   ATP + L-2-Aminoadipate → PPi + alpha-Aminoadipoyl-C6-AMP  (cytosol)
   Genes: SO_1744 Closed in the default model.

Genes: SO_4224, SO_4309, SO_0617, SO_4223, SO_1625, SO_2471, SO_4308, SO_1140, SO_1744

Subsystem: Lysine biosynthesis